Biotin metabolism in Chryseobacterium gallinarum
Subsystem of 1324352.13 (emmamglass/ProbioticsAndWomensHealth), a genome-scale metabolic model of Chryseobacterium gallinarum. It holds 7 reactions and 8 genes.
The model file names no subsystems; reactions are grouped by the subsystem or pathway that their identifiers have in BiGG, VMH, KEGG or MetaCyc, so a group may be only a fragment of its pathway.
The model names genes by KEGG entries, such as cgn:OK18_09160. These are probably homologs, not this organism's own genes.

1. Biotin:CoA ligase (AMP-forming) (rxn00792_c), EC 6.2.1.11, 6.3.4.10, 6.3.4.11
   BIOT + ATP → Biotinyl-5-AMP + PPi  (cytosol)
   Genes: cgn:OK18_09160

2. Biotinyl-5'-AMP:apo-[carboxylase] ligase (AMP-forming) (rxn06864_c), EC 6.3.4.10, 6.3.4.11, 6.3.4.15
   Apo-[carboxylase] + Biotinyl-5-AMP ⇌ AMP + 2 H+ + Holo-[carboxylase]  (cytosol)
   Genes: cgn:OK18_09160

3. 6-Carboxyhexanoyl-Coa:L-Alanine C-Carboxyhexanoyltransferase (Decarboxylating) (rxn02297_c), EC 2.3.1.47
   Pimeloyl-CoA + L-Alanine + H+ ⇌ 8-Amino-7-oxononanoate + CoA + CO2  (cytosol)
   Genes: cgn:OK18_17300

4. 7,8-diaminonanoate transaminase (rxn27779_c), EC 2.6.1.62
   S-Adenosyl-L-methionine + 8-Amino-7-oxononanoate ⇌ S-Adenosyl-4-methylthio-2-oxobutanoate + 7-8-Diaminononanoate  (cytosol)
   Genes: cgn:OK18_17315

5. 7,8-Diaminononanoate:carbon-dioxide cyclo-ligase (rxn27785_c), EC 6.3.3.3
   7-8-Diaminononanoate + ATP + CO2 → Dethiobiotin + ADP + Phosphate + 3 H+  (cytosol)
   Genes: cgn:OK18_17305 or sgl:SG1466

6. S-Adenosyl-L-Methionine:Malonyl-Coa O-Methyltransferase (rxn16385_c), EC 2.1.1.197
   S-Adenosyl-L-methionine + Malonyl-CoA ⇌ Malonyl-CoA methyl ester + S-Adenosyl-homocysteine  (cytosol)
   Genes: cth:Cthe_0024 or dja:HY57_06630

7. Pimelyl-[Acyl-Carrier Protein] Methyl Ester Hydrolase (rxn16573_c), EC 3.1.1.85
   O-[S-(6-methoxycarbonylhexanoyl)pantetheine-4'-phosphoryl]-L-serine(1-) residue + H2O ⇌ 7-Hydroxy-7-oxoheptanoyl-[acyl-carrier protein] + Methanol  (cytosol)
   Genes: nko:Niako_1317

Genes: cgn:OK18_09160, cgn:OK18_17300, cgn:OK18_17305, sgl:SG1466, cth:Cthe_0024, dja:HY57_06630, cgn:OK18_17315, nko:Niako_1317